Microbial metabolism in diverse environments - Pectobacterium peruviense (part 1 of 2)
KEGG pathway ppeu01120
Organism: Pectobacterium peruviense (Prokaryotes > Bacteria > Enterobacteria > Pectobacterium)
Projected from a reference pathway through KEGG orthologs, so not all of it need apply to this organism.
Class: Pathway map

[Pentose phosphate pathway (Pentose phosphate cycle) (module M00004, complete in this genome)]
1) beta-D-Glucose 6-phosphate <=> D-Glucono-1,5-lactone 6-phosphate. beta-D-Glucose 6-phosphate + NADP+ <=> D-Glucono-1,5-lactone 6-phosphate + NADPH + H+ (R02736, EC 1.1.1.363, 1.1.1.49). Catalysed by glucose-6-phosphate 1-dehydrogenase: zwf (DUT67_11935). Alternatively: beta-D-Glucose 6-phosphate + NAD+ <=> D-Glucono-1,5-lactone 6-phosphate + NADH + H+ (R10907, EC 1.1.1.363). Catalysed by glucose-6-phosphate 1-dehydrogenase: zwf.
2) D-Glucono-1,5-lactone 6-phosphate <=> 6-Phospho-D-gluconate. D-Glucono-1,5-lactone 6-phosphate + H2O <=> 6-Phospho-D-gluconate (R02035, EC 3.1.1.31). Catalysed by 6-phosphogluconolactonase: DUT67_04720, pgl (DUT67_15160).
3) 6-Phospho-D-gluconate <=> D-Ribulose 5-phosphate. 6-Phospho-D-gluconate + NADP+ <=> D-Ribulose 5-phosphate + CO2 + NADPH + H+ (R01528, EC 1.1.1.44). Catalysed by 6-phosphogluconate dehydrogenase: gndA (DUT67_14990). Alternatively: 6-Phospho-D-gluconate + NAD+ <=> D-Ribulose 5-phosphate + CO2 + NADH + H+ (R10221, EC 1.1.1.343). Catalysed by 6-phosphogluconate dehydrogenase: gndA.
4) D-Ribulose 5-phosphate <=> D-Xylulose 5-phosphate (R01529, EC 5.1.3.1). Catalysed by ribulose-phosphate 3-epimerase: rpe (DUT67_01995).
5) From the product of step 3: D-Ribulose 5-phosphate <=> D-Ribose 5-phosphate. D-Ribose 5-phosphate <=> D-Ribulose 5-phosphate (R01056, EC 5.3.1.6). Catalysed by ribose 5-phosphate isomerase A: rpiA (DUT67_02950); ribose 5-phosphate isomerase B: rpiB (DUT67_18015).
6) D-Ribose 5-phosphate + D-Xylulose 5-phosphate <=> Sedoheptulose 7-phosphate + D-Glyceraldehyde 3-phosphate. Sedoheptulose 7-phosphate + D-Glyceraldehyde 3-phosphate <=> D-Ribose 5-phosphate + D-Xylulose 5-phosphate (R01641, EC 2.2.1.1). Catalysed by transketolase: tkt (DUT67_02910), DUT67_09275, DUT67_09280, tkt (DUT67_18025).
7) Sedoheptulose 7-phosphate + D-Glyceraldehyde 3-phosphate <=> D-Erythrose 4-phosphate + D-Fructose 6-phosphate (R08575, EC 2.2.1.2). Catalysed by transaldolase: tal (DUT67_03045), tal (DUT67_18020).
8) D-Erythrose 4-phosphate + D-Xylulose 5-phosphate <=> D-Fructose 6-phosphate + D-Glyceraldehyde 3-phosphate. D-Fructose 6-phosphate + D-Glyceraldehyde 3-phosphate <=> D-Erythrose 4-phosphate + D-Xylulose 5-phosphate (R01067, EC 2.2.1.1). Catalysed by transketolase: tkt, DUT67_09275, DUT67_09280.
9) D-Fructose 6-phosphate <=> alpha-D-Glucose 6-phosphate. alpha-D-Glucose 6-phosphate <=> D-Fructose 6-phosphate (R13199, EC 5.3.1.9). Catalysed by glucose-6-phosphate isomerase: pgi (DUT67_02570).
10) alpha-D-Glucose 6-phosphate <=> beta-D-Glucose 6-phosphate (R02739, EC 5.1.3.15, 5.3.1.9). Catalysed by glucose-6-phosphate 1-epimerase: DUT67_11265; glucose-6-phosphate isomerase: pgi.

[Galacturonate degradation, bacteria, galacturonate => pyruvate + glyceraldehyde-3P (module M00631, complete in this genome)]
1) D-Galacturonate <=> D-Tagaturonate (R01983, EC 5.3.1.12). Catalysed by glucuronate isomerase: uxaC (DUT67_19155).
2) D-Tagaturonate <=> D-Altronate. D-Altronate + NAD+ <=> D-Tagaturonate + NADH + H+ (R02555, EC 1.1.1.58). Catalysed by tagaturonate reductase: DUT67_00325, DUT67_19150.
3) D-Altronate <=> 2-Dehydro-3-deoxy-D-gluconate. D-Altronate <=> 2-Dehydro-3-deoxy-D-gluconate + H2O (R01540, EC 4.2.1.7). Catalysed by altronate hydrolase: DUT67_19145.
4) 2-Dehydro-3-deoxy-D-gluconate <=> 2-Dehydro-3-deoxy-6-phospho-D-gluconate. ATP + 2-Dehydro-3-deoxy-D-gluconate <=> ADP + 2-Dehydro-3-deoxy-6-phospho-D-gluconate (R01541, EC 2.7.1.45). Catalysed by 2-dehydro-3-deoxygluconokinase: DUT67_00430.
5) 2-Dehydro-3-deoxy-6-phospho-D-gluconate <=> Pyruvate + D-Glyceraldehyde 3-phosphate. 2-Dehydro-3-deoxy-6-phospho-D-gluconate <=> D-Glyceraldehyde 3-phosphate + Pyruvate (R05605, EC 4.1.2.14). Catalysed by 2-dehydro-3-deoxyphosphogluconate aldolase / (4S)-4-hydroxy-2-oxoglutarate aldolase: DUT67_11930.

[Assimilatory sulfate reduction, sulfate => H2S (module M00176, complete in this genome)]
1) Sulfate <=> Adenylyl sulfate. ATP + Sulfate <=> Diphosphate + Adenylyl sulfate (R00529, EC 2.7.7.4). Catalysed by sulfate adenylyltransferase subunit 1: cysN (DUT67_04510); sulfate adenylyltransferase subunit 2: cysD (DUT67_04505).
2) Adenylyl sulfate <=> 3'-Phosphoadenylyl sulfate. ATP + Adenylyl sulfate <=> ADP + 3'-Phosphoadenylyl sulfate (R00509, EC 2.7.1.25). Catalysed by adenylylsulfate kinase: cysC (DUT67_04515).
3) 3'-Phosphoadenylyl sulfate <=> Sulfite. Thioredoxin + 3'-Phosphoadenylyl sulfate <=> Thioredoxin disulfide + Sulfite + Adenosine 3',5'-bisphosphate (R02021, EC 1.8.4.8). Catalysed by phosphoadenosine phosphosulfate reductase: DUT67_04495.
4) Sulfite <=> Hydrogen sulfide. Hydrogen sulfide + 3 NADP+ + 3 H2O <=> Sulfite + 3 NADPH + 3 H+ (R00858, EC 1.8.1.2). Catalysed by sulfite reductase (NADPH) flavoprotein alpha-component: cysJ (DUT67_04485); sulfite reductase (NADPH) hemoprotein beta-component: cysI (DUT67_04490).

[Dissimilatory nitrate reduction, nitrate => ammonia (module M00530, complete in this genome)]
1) Nitrate => Nitrite. Nitrite + Acceptor + H2O <=> Nitrate + Reduced acceptor (R00798, EC 1.7.99.-). Catalysed by nitrate reductase / nitrite oxidoreductase, alpha subunit: DUT67_09705; nitrate reductase / nitrite oxidoreductase, beta subunit: narH (DUT67_09710); assimilatory nitrate reductase catalytic subunit: DUT67_07565; nitrate reductase gamma subunit: narI (DUT67_09720); nitrate reductase (cytochrome): napA (DUT67_09005); nitrate reductase (cytochrome), electron transfer subunit: napB (DUT67_08990). Alternatively: Nitrate + Hydroquinone <=> Nitrite + Quinone + H2O (R09497, EC 1.7.5.1). Catalysed by nitrate reductase / nitrite oxidoreductase, alpha subunit: DUT67_09705; nitrate reductase / nitrite oxidoreductase, beta subunit: narH; nitrate reductase gamma subunit: narI. Alternatively: 2 Ferrocytochrome + Nitrate <=> 2 Ferricytochrome + Nitrite + H2O (R03071, EC 1.9.6.1). Catalysed by nitrate reductase (cytochrome): napA.
2) Nitrite <=> Ammonia. Ammonia + 3 NAD+ + 2 H2O <=> Nitrite + 3 NADH + 3 H+ (R00787, EC 1.7.1.15, 1.7.1.4). Catalysed by nitrite reductase [NAD(P)H]: nirB (DUT67_07560); nitrite reductase (NADH) large subunit: nirB (DUT67_02045); nitrite reductase (NADH) small subunit: nirD (DUT67_02040). Alternatively: Ammonia + 2 H2O + 6 Ferricytochrome c <=> Nitrite + 6 Ferrocytochrome c + 6 H+ (R05712, EC 1.7.2.2). Catalysed by nitrite reductase (cytochrome c-552): nrfA (DUT67_08900).

[Phosphate acetyltransferase-acetate kinase pathway, acetyl-CoA => acetate (module M00579, complete in this genome)]
1) Acetyl-CoA <=> Acetyl phosphate. Acetyl-CoA + Orthophosphate <=> CoA + Acetyl phosphate (R00230, EC 2.3.1.8). Catalysed by phosphate acetyltransferase: pta (DUT67_07330).
2) Acetyl phosphate <=> Acetate. ATP + Acetate <=> ADP + Acetyl phosphate (R00315, EC 2.7.2.1). Catalysed by acetate kinase: ackA (DUT67_07335).

[CAM (Crassulacean acid metabolism), dark (module M00168, complete in this genome)]
1) Phosphoenolpyruvate + CO2 <=> Oxaloacetate. Orthophosphate + Oxaloacetate <=> H2O + Phosphoenolpyruvate + CO2 (R00345, EC 4.1.1.31). Catalysed by phosphoenolpyruvate carboxylase: ppc (DUT67_21090).
2) Oxaloacetate <=> (S)-Malate. (S)-Malate + NAD+ <=> Oxaloacetate + NADH + H+ (R00342, EC 1.1.1.37). Catalysed by malate dehydrogenase: mdh (DUT67_19000).

[Reductive citrate cycle (Arnon-Buchanan cycle) (module M00173, partly present)]
1) Acetyl-CoA <=> Pyruvate. 2 Reduced ferredoxin + Acetyl-CoA + CO2 + 2 H+ <=> 2 Oxidized ferredoxin + Pyruvate + CoA (R01196, EC 1.2.7.1). Catalysed by pyruvate-ferredoxin/flavodoxin oxidoreductase: nifJ (DUT67_07775), nifJ (DUT67_18255). Alternatively: Pyruvate + CoA + Oxidized flavodoxin <=> Acetyl-CoA + CO2 + Reduced flavodoxin (R10866, EC 1.2.8.1). Catalysed by pyruvate-ferredoxin/flavodoxin oxidoreductase: nifJ.
2) Pyruvate <=> Phosphoenolpyruvate. ATP + Pyruvate + H2O <=> AMP + Phosphoenolpyruvate + Orthophosphate (R00199, EC 2.7.9.2). Catalysed by pyruvate, water dikinase: ppsA (DUT67_08790).
3) Phosphoenolpyruvate <=> Oxaloacetate. Reaction R00345 (ppc), as in step 1 of module M00168.
4) Oxaloacetate <=> (S)-Malate. Reaction R00342 (mdh), as in step 2 of module M00168.
5) (S)-Malate <=> Fumarate. (S)-Malate <=> Fumarate + H2O (R01082, EC 4.2.1.2). Catalysed by fumarate hydratase, class I: fumA (DUT67_17820); fumarate hydratase, class II: fumC (DUT67_10860).
6) Fumarate <=> Succinate. Quinone + Succinate <=> Hydroquinone + Fumarate (R02164, EC 1.3.5.1). Catalysed by succinate dehydrogenase flavoprotein subunit: sdhA (DUT67_15405); succinate dehydrogenase iron-sulfur subunit: DUT67_15400; succinate dehydrogenase cytochrome b subunit: sdhC (DUT67_15415); succinate dehydrogenase membrane anchor subunit: sdhD (DUT67_15410); succinate dehydrogenase flavoprotein subunit: frdA (DUT67_02620); succinate dehydrogenase iron-sulfur subunit: DUT67_02615; succinate dehydrogenase subunit C: frdC (DUT67_02610); succinate dehydrogenase subunit D: frdD (DUT67_02605). Alternatively: Succinate + NAD+ <=> Fumarate + NADH + H+ (R00402, EC 1.3.1.6). Catalysed by fumarate reductase (NADH): DUT67_09380.
7) Succinate <=> Succinyl-CoA. ATP + Succinate + CoA <=> ADP + Orthophosphate + Succinyl-CoA (R00405, EC 6.2.1.5). Catalysed by succinyl-CoA synthetase alpha subunit: sucD (DUT67_15380); succinyl-CoA synthetase beta subunit: sucC (DUT67_15385).
8) Succinyl-CoA <=> 2-Oxoglutarate. Reaction R01197. No gene is listed for this step.
9) 2-Oxoglutarate <=> Isocitrate. Isocitrate + NADP+ <=> 2-Oxoglutarate + CO2 + NADPH + H+ (R00267, EC 1.1.1.42). Catalysed by isocitrate dehydrogenase: icd (DUT67_11745).
10) Isocitrate <=> cis-Aconitate. Isocitrate <=> cis-Aconitate + H2O (R01900, EC 4.2.1.3). Catalysed by aconitate hydratase 2 / 2-methylisocitrate dehydratase: acnB (DUT67_03610); aconitate hydratase A / 2-methylisocitrate dehydratase: acnA (DUT67_09225).
11) cis-Aconitate <=> Citrate. Citrate <=> cis-Aconitate + H2O (R01325, EC 4.2.1.3). Catalysed by aconitate hydratase 2 / 2-methylisocitrate dehydratase: acnB; aconitate hydratase A / 2-methylisocitrate dehydratase: acnA.
12) Citrate <=> (3S)-Citryl-CoA. Reaction R01322. No gene is listed for this step.
13) (3S)-Citryl-CoA <=> Oxaloacetate + Acetyl-CoA. Reaction R00354. No gene is listed for this step.

[Reductive pentose phosphate cycle (Calvin cycle) (module M00165, partly present)]
1) CO2 + D-Ribulose 1,5-bisphosphate <=> 3-Phospho-D-glycerate. Reaction R00024. No gene is listed for this step.
2) 3-Phospho-D-glycerate <=> 3-Phospho-D-glyceroyl phosphate. ATP + 3-Phospho-D-glycerate <=> ADP + 3-Phospho-D-glyceroyl phosphate (R01512, EC 2.7.2.3). Catalysed by phosphoglycerate kinase: pgk (DUT67_02920).
3) 3-Phospho-D-glyceroyl phosphate <=> D-Glyceraldehyde 3-phosphate. D-Glyceraldehyde 3-phosphate + Orthophosphate + NAD+ <=> 3-Phospho-D-glyceroyl phosphate + NADH + H+ (R01061, EC 1.2.1.12). Catalysed by glyceraldehyde 3-phosphate dehydrogenase (phosphorylating): gapA (DUT67_11260).
4) D-Glyceraldehyde 3-phosphate <=> Glycerone phosphate (R01015, EC 5.3.1.1). Catalysed by triosephosphate isomerase (TIM): tpiA (DUT67_00975), DUT67_18000.
5) D-Glyceraldehyde 3-phosphate + Glycerone phosphate <=> D-Fructose 1,6-bisphosphate. D-Fructose 1,6-bisphosphate <=> Glycerone phosphate + D-Glyceraldehyde 3-phosphate (R01068, EC 4.1.2.13). Catalysed by fructose-bisphosphate aldolase, class II: fbaA (DUT67_02925), DUT67_20200, DUT67_20205.
6) D-Fructose 1,6-bisphosphate <=> D-Fructose 6-phosphate. D-Fructose 1,6-bisphosphate + H2O <=> D-Fructose 6-phosphate + Orthophosphate (R00762, EC 3.1.3.11). Catalysed by fructose-1,6-bisphosphatase II: glpX (DUT67_00995); fructose-1,6-bisphosphatase I: fbp (DUT67_02855).
7) D-Fructose 6-phosphate + D-Glyceraldehyde 3-phosphate <=> D-Erythrose 4-phosphate + D-Xylulose 5-phosphate. Reaction R01067 (tkt, DUT67_09275, DUT67_09280), as in step 8 of module M00004.
8) D-Erythrose 4-phosphate + Glycerone phosphate <=> Sedoheptulose 1,7-bisphosphate. Sedoheptulose 1,7-bisphosphate <=> Glycerone phosphate + D-Erythrose 4-phosphate (R01829, EC 4.1.2.13). Catalysed by fructose-bisphosphate aldolase, class II: fbaA, DUT67_20200, DUT67_20205.
9) From the product of step 7: D-Erythrose 4-phosphate + D-Fructose 6-phosphate <=> Sedoheptulose 7-phosphate + D-Glyceraldehyde 3-phosphate. Reaction R08575 (tal), as in step 7 of module M00004.
10) From the product of step 8: Sedoheptulose 1,7-bisphosphate <=> Sedoheptulose 7-phosphate. Reaction R01845. No gene is listed for this step.
11) Sedoheptulose 7-phosphate + D-Glyceraldehyde 3-phosphate <=> D-Ribose 5-phosphate + D-Xylulose 5-phosphate. Reaction R01641 (tkt, DUT67_09275, DUT67_09280), as in step 6 of module M00004.
12) D-Ribose 5-phosphate <=> D-Ribulose 5-phosphate. Reaction R01056 (rpiA, rpiB), as in step 5 of module M00004.
13) From the product of step 11: D-Xylulose 5-phosphate <=> D-Ribulose 5-phosphate. Reaction R01529 (rpe), as in step 4 of module M00004.
14) D-Ribulose 5-phosphate <=> D-Ribulose 1,5-bisphosphate. ATP + D-Ribulose 5-phosphate <=> ADP + D-Ribulose 1,5-bisphosphate (R01523, EC 2.7.1.19). Catalysed by phosphoribulokinase: DUT67_02135.

[Formaldehyde assimilation, serine pathway (module M00346, partly present)]
1) Glycine <=> L-Serine. 5,10-Methylenetetrahydrofolate + Glycine + H2O <=> Tetrahydrofolate + L-Serine (R00945, EC 2.1.2.1). Catalysed by glycine hydroxymethyltransferase: glyA (DUT67_02210), glyA (DUT67_06210).
2) L-Serine <=> Hydroxypyruvate. Reaction R00588. No gene is listed for this step.
3) Hydroxypyruvate <=> D-Glycerate. D-Glycerate + NAD+ <=> Hydroxypyruvate + NADH + H+ (R01388, EC 1.1.1.29, 1.1.1.81). Catalysed by glycerate dehydrogenase: DUT67_12795; glyoxylate/hydroxypyruvate/2-ketogluconate reductase: ghrB (DUT67_21595).
4) D-Glycerate <=> 2-Phospho-D-glycerate. D-Glycerate + ATP <=> 2-Phospho-D-glycerate + ADP (R08572, EC 2.7.1.165). Catalysed by glycerate 2-kinase: DUT67_04355.
5) 2-Phospho-D-glycerate <=> Phosphoenolpyruvate. 2-Phospho-D-glycerate <=> Phosphoenolpyruvate + H2O (R00658, EC 4.2.1.11). Catalysed by enolase 1/2/3: eno (DUT67_04385).
6) Phosphoenolpyruvate <=> Oxaloacetate. Reaction R00345 (ppc), as in step 1 of module M00168.
7) Oxaloacetate <=> (S)-Malate. Reaction R00342 (mdh), as in step 2 of module M00168.
8) (S)-Malate <=> L-Malyl-CoA. Reaction R01256. No gene is listed for this step.
9) L-Malyl-CoA <=> Glyoxylate. Reaction R00473. No gene is listed for this step.
10) Glyoxylate <=> Glycine. Reaction R00588. No gene is listed for this step.

[Methylcitrate cycle (module M00982, partly present)]
1) Oxaloacetate + Propanoyl-CoA <=> 2-Methylcitrate. Reaction R00931. No gene is listed for this step.
2) 2-Methylcitrate <=> 2-Methyl-trans-aconitate. Reaction R11263. No gene is listed for this step.
3) 2-Methyl-trans-aconitate <=> (Z)-But-2-ene-1,2,3-tricarboxylate. Reaction R11264. No gene is listed for this step.
4) (Z)-But-2-ene-1,2,3-tricarboxylate <=> (2S,3R)-3-Hydroxybutane-1,2,3-tricarboxylate. (2S,3R)-3-Hydroxybutane-1,2,3-tricarboxylate <=> (Z)-But-2-ene-1,2,3-tricarboxylate + H2O (R04425, EC 4.2.1.99). Catalysed by aconitate hydratase 2 / 2-methylisocitrate dehydratase: acnB; aconitate hydratase A / 2-methylisocitrate dehydratase: acnA.
5) (2S,3R)-3-Hydroxybutane-1,2,3-tricarboxylate <=> Succinate. (2S,3R)-3-Hydroxybutane-1,2,3-tricarboxylate <=> Pyruvate + Succinate (R00409, EC 4.1.3.30). Catalysed by isocitrate/methylisocitrate lyase: aceA (DUT67_02515).
6) Succinate <=> Fumarate. Reaction R02164 (sdhA, DUT67_15400, sdhC, sdhD, frdA, DUT67_02615, frdC, frdD), as in step 6 of module M00173.
7) Fumarate <=> (S)-Malate. Reaction R01082 (fumA, fumC), as in step 5 of module M00173.
8) (S)-Malate <=> Oxaloacetate. Reaction R00342 (mdh), as in step 2 of module M00168. Alternatively: (S)-Malate + Quinone <=> Oxaloacetate + Hydroquinone (R00361, EC 1.1.5.4). Catalysed by malate dehydrogenase (quinone): mqo (DUT67_07115).

[Ectoine biosynthesis, aspartate => ectoine (module M00033, partly present)]
1) L-Aspartate <=> 4-Phospho-L-aspartate. ATP + L-Aspartate <=> ADP + 4-Phospho-L-aspartate (R00480, EC 2.7.2.4). Catalysed by aspartate kinase: lysC (DUT67_02565); bifunctional aspartokinase / homoserine dehydrogenase 1: thrA (DUT67_03025); bifunctional aspartokinase / homoserine dehydrogenase 2: DUT67_01090.
2) 4-Phospho-L-aspartate <=> L-Aspartate 4-semialdehyde. L-Aspartate 4-semialdehyde + Orthophosphate + NADP+ <=> 4-Phospho-L-aspartate + NADPH + H+ (R02291, EC 1.2.1.11). Catalysed by aspartate-semialdehyde dehydrogenase: asd (DUT67_01690).
3) L-Aspartate 4-semialdehyde <=> L-2,4-Diaminobutanoate. L-Glutamate + L-Aspartate 4-semialdehyde <=> 2-Oxoglutarate + L-2,4-Diaminobutanoate (R06977, EC 2.6.1.76). Catalysed by diaminobutyrate-2-oxoglutarate transaminase: DUT67_10760.
4) L-2,4-Diaminobutanoate <=> N(gamma)-Acetyldiaminobutyrate. Reaction R06978. No gene is listed for this step.
5) N(gamma)-Acetyldiaminobutyrate <=> Ectoine. Reaction R06979. No gene is listed for this step.

[Further reactions]
* Acetyl-CoA <=> Malonyl-CoA. ATP + Acetyl-CoA + HCO3- <=> ADP + Orthophosphate + Malonyl-CoA (R00742, EC 6.4.1.2). Catalysed by acetyl-CoA carboxylase, biotin carboxylase subunit: accC (DUT67_20635); acetyl-CoA carboxylase carboxyl transferase subunit alpha: accA (DUT67_16980); acetyl-CoA carboxylase carboxyl transferase subunit beta: accD (DUT67_07245); acetyl-CoA carboxylase biotin carboxyl carrier protein: accB (DUT67_20630).
* 3-Hydroxypropionyl-CoA <=> Propenoyl-CoA. 3-Hydroxypropionyl-CoA <=> Propenoyl-CoA + H2O (R03045, EC 4.2.1.17). Catalysed by 3-hydroxyacyl-CoA dehydrogenase / enoyl-CoA hydratase / 3-hydroxybutyryl-CoA epimerase: fadJ (DUT67_07135); 3-hydroxyacyl-CoA dehydrogenase / enoyl-CoA hydratase / 3-hydroxybutyryl-CoA epimerase / enoyl-CoA isomerase: fadB (DUT67_20985).
* Propenoyl-CoA <=> Propanoyl-CoA. Propanoyl-CoA + NADP+ <=> Propenoyl-CoA + NADPH + H+ (R00919, EC 1.3.1.-). Catalysed by acrylyl-CoA reductase (NADPH): DUT67_20610.
* Crotonoyl-CoA <=> (S)-3-Hydroxybutanoyl-CoA. (S)-3-Hydroxybutanoyl-CoA <=> Crotonoyl-CoA + H2O (R03026, EC 4.2.1.17). Catalysed by 3-hydroxyacyl-CoA dehydrogenase / enoyl-CoA hydratase / 3-hydroxybutyryl-CoA epimerase: fadJ; 3-hydroxyacyl-CoA dehydrogenase / enoyl-CoA hydratase / 3-hydroxybutyryl-CoA epimerase / enoyl-CoA isomerase: fadB.
* (S)-3-Hydroxybutanoyl-CoA <=> Acetoacetyl-CoA. (S)-3-Hydroxybutanoyl-CoA + NAD+ <=> Acetoacetyl-CoA + NADH + H+ (R01975, EC 1.1.1.35). Catalysed by 3-hydroxyacyl-CoA dehydrogenase / enoyl-CoA hydratase / 3-hydroxybutyryl-CoA epimerase: fadJ; 3-hydroxyacyl-CoA dehydrogenase / enoyl-CoA hydratase / 3-hydroxybutyryl-CoA epimerase / enoyl-CoA isomerase: fadB.
* Acetoacetyl-CoA <=> Acetyl-CoA. 2 Acetyl-CoA <=> CoA + Acetoacetyl-CoA (R00238, EC 2.3.1.16, 2.3.1.9). Catalysed by acetyl-CoA C-acetyltransferase: DUT67_15825; acetyl-CoA acyltransferase: fadI (DUT67_07130), fadA (DUT67_20990).
* 2-Hydroxymuconate <=> gamma-Oxalocrotonate (R03966, EC 5.3.2.6). Catalysed by 4-oxalocrotonate tautomerase: pptA (DUT67_10770), DUT67_18105.
* Acetaldehyde <=> Acetyl-CoA. Acetaldehyde + CoA + NAD+ <=> Acetyl-CoA + NADH + H+ (R00228, EC 1.2.1.10). Catalysed by acetaldehyde dehydrogenase / alcohol dehydrogenase: adhE (DUT67_11160).
* 2-Hydroxy-5-methyl-cis,cis-muconate <=> 2-Oxo-5-methyl-cis-muconate (R05389, EC 5.3.2.6). Catalysed by 4-oxalocrotonate tautomerase: pptA, DUT67_18105.
* Oxaloacetate + Acetyl-CoA <=> Citrate. Citrate + CoA <=> Acetyl-CoA + H2O + Oxaloacetate (R00351, EC 2.3.3.1). Catalysed by citrate synthase: DUT67_01825, DUT67_15420.
* Isocitrate <=> Oxalosuccinate. Isocitrate + NADP+ <=> Oxalosuccinate + NADPH + H+ (R01899, EC 1.1.1.42). Catalysed by isocitrate dehydrogenase: icd.
* Oxalosuccinate <=> 2-Oxoglutarate. Oxalosuccinate <=> 2-Oxoglutarate + CO2 (R00268, EC 1.1.1.42). Catalysed by isocitrate dehydrogenase: icd.
* 2-Oxoglutarate <=> L-Glutamate. L-Glutamate + NADP+ + H2O <=> 2-Oxoglutarate + Ammonia + NADPH + H+ (R00248, EC 1.4.1.13, 1.4.1.4). Catalysed by glutamate dehydrogenase (NADP+): gdhA (DUT67_21750); glutamate synthase (NADPH) large chain: gltB (DUT67_20375); glutamate synthase (NADPH) small chain: DUT67_20380.
* 5-Oxopentanoate <=> Glutarate. 5-Oxopentanoate + NAD+ + H2O <=> Glutarate + NADH + H+ (R02401, EC 1.2.1.20). Catalysed by succinate-semialdehyde dehydrogenase / glutarate-semialdehyde dehydrogenase: DUT67_09825, DUT67_20535.
* L-Lysine <=> D-Lysine (R00460, EC 5.1.1.10). Catalysed by amino-acid racemase: DUT67_15765.
* (R)-2-Hydroxyglutarate <=> 2-Oxoglutarate (R13036, EC 1.1.-.-). Catalysed by (R)-2-hydroxyglutarate dehydrogenase: DUT67_08810.
* 5-Carboxy-2-pentenoyl-CoA <=> (3S)-3-Hydroxyadipyl-CoA. 5-Carboxy-2-pentenoyl-CoA + H2O <=> (3S)-3-Hydroxyadipyl-CoA (R06942, EC 4.2.1.17). Catalysed by 3-hydroxyacyl-CoA dehydrogenase / enoyl-CoA hydratase / 3-hydroxybutyryl-CoA epimerase: fadJ; 3-hydroxyacyl-CoA dehydrogenase / enoyl-CoA hydratase / 3-hydroxybutyryl-CoA epimerase / enoyl-CoA isomerase: fadB.
* (3S)-3-Hydroxyadipyl-CoA <=> 3-Oxoadipyl-CoA. (3S)-3-Hydroxyadipyl-CoA + NAD+ <=> 3-Oxoadipyl-CoA + NADH + H+ (R06941, EC 1.1.1.35). Catalysed by 3-hydroxyacyl-CoA dehydrogenase / enoyl-CoA hydratase / 3-hydroxybutyryl-CoA epimerase: fadJ; 3-hydroxyacyl-CoA dehydrogenase / enoyl-CoA hydratase / 3-hydroxybutyryl-CoA epimerase / enoyl-CoA isomerase: fadB.
* 3-Oxoadipyl-CoA <=> Succinyl-CoA. Succinyl-CoA + Acetyl-CoA <=> CoA + 3-Oxoadipyl-CoA (R00829, EC 2.3.1.16). Catalysed by acetyl-CoA acyltransferase: fadI, fadA.
* Acetate <=> Acetyl-CoA. ATP + Acetate + CoA <=> AMP + Diphosphate + Acetyl-CoA (R00235, EC 6.2.1.1). Catalysed by acetyl-CoA synthetase: acs (DUT67_18325).
* CO2 <=> Formate. CO2 + Hydrogen <=> Formate (R12754, EC 1.17.98.5). Catalysed by formate dehydrogenase (hydrogenase) / hydrogen-dependent carbon dioxide reductase: fdhF (DUT67_14435), fdhF (DUT67_16005).
* 10-Formyltetrahydrofolate <=> 5,10-Methenyltetrahydrofolate. 5,10-Methenyltetrahydrofolate + H2O <=> 10-Formyltetrahydrofolate + H+ (R01655, EC 3.5.4.9). Catalysed by methylenetetrahydrofolate dehydrogenase (NADP+) / methenyltetrahydrofolate cyclohydrolase: folD (DUT67_06780).
* 5,10-Methenyltetrahydrofolate <=> 5,10-Methylenetetrahydrofolate. 5,10-Methylenetetrahydrofolate + NADP+ <=> 5,10-Methenyltetrahydrofolate + NADPH (R01220, EC 1.5.1.5). Catalysed by methylenetetrahydrofolate dehydrogenase (NADP+) / methenyltetrahydrofolate cyclohydrolase: folD.
* 5,10-Methylenetetrahydrofolate <=> 5-Methyltetrahydrofolate. 5-Methyltetrahydrofolate + NAD+ <=> 5,10-Methylenetetrahydrofolate + NADH + H+ (R07168, EC 1.5.1.54). Catalysed by methylenetetrahydrofolate reductase (NADH): metF (DUT67_01125).
* Cadaverine <=> 5-Aminopentanal. Cadaverine + 2-Oxoglutarate <=> 5-Aminopentanal + L-Glutamate (R12214, EC 2.6.1.82). Catalysed by putrescine aminotransferase: ygjG (DUT67_14265).
* 5-Aminopentanal <=> 5-Aminopentanoate. 5-Aminopentanal + NAD+ + H2O <=> 5-Aminopentanoate + NADH + H+ (R12215, EC 1.2.1.19). Catalysed by aminobutyraldehyde dehydrogenase: patD (DUT67_14270).
* (2R)-3-Sulfolactate <=> 3-Sulfopyruvate. (2R)-3-Sulfolactate + NAD+ <=> 3-Sulfopyruvate + NADH + H+ (R07136, EC 1.1.1.37). Catalysed by malate dehydrogenase: mdh.
* D-Galactonate <=> 2-Dehydro-3-deoxy-D-galactonate. D-Galactonate <=> 2-Dehydro-3-deoxy-D-galactonate + H2O (R03033, EC 4.2.1.6). Catalysed by galactonate dehydratase: dgoD (DUT67_00120), DUT67_07760.
* Ascorbate <=> L-Ascorbate 6-phosphate. Protein N(pi)-phospho-L-histidine + Ascorbate <=> Protein histidine + L-Ascorbate 6-phosphate (R07671, EC 2.7.1.194). Catalysed by ascorbate PTS system EIIA or EIIAB component: DUT67_03635, DUT67_11325; ascorbate PTS system EIIB component: DUT67_03630, DUT67_11310; ascorbate PTS system EIIC component: DUT67_03625, DUT67_11315.
* L-Ribulose 5-phosphate <=> D-Xylulose 5-phosphate (R05850, EC 5.1.3.4). Catalysed by L-ribulose-5-phosphate 4-epimerase: araD (DUT67_09325).
* 3-Oxopropanoate <=> Acetyl-CoA. 3-Oxopropanoate + CoA + NAD+ <=> Acetyl-CoA + CO2 + NADH + H+ (R00705, EC 1.2.1.18, 1.2.1.27). Catalysed by malonate-semialdehyde dehydrogenase (acetylating) / methylmalonate-semialdehyde dehydrogenase: DUT67_14655.
* 3-Oxopropanoate <=> Acetyl-CoA. 3-Oxopropanoate + CoA + NADP+ <=> Acetyl-CoA + CO2 + NADPH + H+ (R00706, EC 1.2.1.18). Catalysed by malonate-semialdehyde dehydrogenase (acetylating) / methylmalonate-semialdehyde dehydrogenase: DUT67_14655.
* D-Fructose 6-phosphate <=> D-Fructose 1,6-bisphosphate. ATP + D-Fructose 6-phosphate <=> ADP + D-Fructose 1,6-bisphosphate (R00756, EC 2.7.1.11). Catalysed by 6-phosphofructokinase 1: pfkA (DUT67_00900), DUT67_11305.
* Oxaloacetate <=> Phosphoenolpyruvate. ATP + Oxaloacetate <=> ADP + Phosphoenolpyruvate + CO2 (R00341, EC 4.1.1.49). Catalysed by phosphoenolpyruvate carboxykinase (ATP): pckA (DUT67_01910).
* (S)-Malate <=> Pyruvate + CO2. (S)-Malate + NADP+ <=> Pyruvate + CO2 + NADPH + H+ (R00216, EC 1.1.1.40). Catalysed by malate dehydrogenase (oxaloacetate-decarboxylating)(NADP+): maeB (DUT67_17980).
* Nitrite <=> Ammonia. Ammonia + 3 NADP+ + 2 H2O <=> Nitrite + 3 NADPH + 3 H+ (R00789, EC 1.7.1.4). Catalysed by nitrite reductase [NAD(P)H]: nirB.
* Acetaldehyde <=> Acetate. Acetaldehyde + NADP+ + H2O <=> Acetate + NADPH + H+ (R00711, EC 1.2.1.-). Catalysed by aldehyde dehydrogenase: DUT67_21520.
* Acetylene <=> Ethylene. Acetylene + Reduced ferredoxin + 2 H+ + ATP + H2O <=> Ethylene + Oxidized ferredoxin + ADP + Orthophosphate (R05496, EC 1.18.6.1). Catalysed by nitrogenase molybdenum-iron protein alpha chain: nifD (DUT67_07785); nitrogenase iron protein NifH: nifH (DUT67_07780); nitrogenase molybdenum-iron protein beta chain: nifK (DUT67_07790).
* Ethylene glycol <=> Glycolaldehyde. Ethylene glycol + NAD+ <=> Glycolaldehyde + NADH + H+ (R01781, EC 1.1.1.77). Catalysed by lactaldehyde reductase: fucO (DUT67_18650).
* Glycolaldehyde <=> Glycolate. Glycolaldehyde + NAD+ + H2O <=> Glycolate + NADH + H+ (R01333, EC 1.2.1.21). Catalysed by lactaldehyde dehydrogenase / glycolaldehyde dehydrogenase: aldA (DUT67_21405).
* Glycolate <=> Glyoxylate. Glycolate + NADP+ <=> Glyoxylate + NADPH + H+ (R00465, EC 1.1.1.79). Catalysed by glyoxylate/hydroxypyruvate/2-ketogluconate reductase: ghrB.
* Glycolate <=> Glyoxylate. Glycolate + NAD+ <=> Glyoxylate + NADH + H+ (R00717, EC 1.1.1.29). Catalysed by glycerate dehydrogenase: DUT67_12795.
* (S)-Malate <=> Glyoxylate. (S)-Malate + CoA <=> Acetyl-CoA + H2O + Glyoxylate (R00472, EC 2.3.3.9). Catalysed by malate synthase: aceB (DUT67_02510).
* Pyruvate <=> Phosphoenolpyruvate. ATP + Pyruvate <=> ADP + Phosphoenolpyruvate (R00200, EC 2.7.1.40). Catalysed by pyruvate kinase: pykF (DUT67_08865), pyk (DUT67_11945).
* Phosphoenolpyruvate <=> 3-Phosphonopyruvate (R00661, EC 5.4.2.9). Catalysed by phosphoenolpyruvate phosphomutase: aepX (DUT67_19410).
* 3-Phosphonopyruvate <=> Phosphonoacetaldehyde. 3-Phosphonopyruvate <=> Phosphonoacetaldehyde + CO2 (R04053, EC 4.1.1.82). Catalysed by phosphonopyruvate decarboxylase: aepY (DUT67_19405).
* Pyruvate <=> Acetyl-CoA. Pyruvate + CoA + NAD+ <=> Acetyl-CoA + CO2 + NADH + H+ (R00209, EC 1.2.1.104). Catalysed by pyruvate dehydrogenase E1 component: aceE (DUT67_03540); dihydrolipoyl dehydrogenase: lpdA (DUT67_03550); pyruvate dehydrogenase E2 component (dihydrolipoyllysine-residue acetyltransferase): aceF (DUT67_03545).
* Pyruvate <=> Acetyl-CoA. Acetyl-CoA + Formate <=> CoA + Pyruvate (R00212, EC 2.3.1.54). Catalysed by formate C-acetyltransferase: pflB (DUT67_12465).
* Succinate semialdehyde <=> Succinate. Succinate semialdehyde + NAD+ + H2O <=> Succinate + NADH + H+ (R00713, EC 1.2.1.16). Catalysed by succinate-semialdehyde dehydrogenase / glutarate-semialdehyde dehydrogenase: DUT67_09825, DUT67_20535.
* Succinate semialdehyde <=> Succinate. Succinate semialdehyde + NADP+ + H2O <=> Succinate + NADPH + H+ (R00714, EC 1.2.1.16, 1.2.1.79). Catalysed by succinate-semialdehyde dehydrogenase / glutarate-semialdehyde dehydrogenase: DUT67_09825, DUT67_20535.
* L-Glutamate <=> L-Glutamine. 2 L-Glutamate + NADP+ <=> L-Glutamine + 2-Oxoglutarate + NADPH + H+ (R00114, EC 1.4.1.13). Catalysed by glutamate synthase (NADPH) large chain: gltB; glutamate synthase (NADPH) small chain: DUT67_20380.
* 2-Oxoglutarate <=> Succinyl-CoA. 2-Oxoglutarate + CoA + NAD+ <=> Succinyl-CoA + CO2 + NADH + H+ (R08549, EC 1.2.1.105). Catalysed by 2-oxoglutarate dehydrogenase E1 component: sucA (DUT67_15395); dihydrolipoyl dehydrogenase: lpdA; 2-oxoglutarate dehydrogenase E2 component (dihydrolipoamide succinyltransferase): odhB (DUT67_15390).
* 4-Aminobutanoate <=> Succinate semialdehyde. 4-Aminobutanoate + 2-Oxoglutarate <=> Succinate semialdehyde + L-Glutamate (R01648, EC 2.6.1.19). Catalysed by 4-aminobutyrate aminotransferase: DUT67_09820.
* L-Glutamate <=> L-Glutamyl-tRNA(Glu). tRNA(Glu) + L-Glutamate + ATP <=> L-Glutamyl-tRNA(Glu) + Diphosphate + AMP (R05578, EC 6.1.1.17). Catalysed by glutamyl-tRNA synthetase: gltX (DUT67_05995).
